Path2Models BMID000000141677: Pentose phosphate pathway
Organism: Azotobacter vinelandii (strain DJ / ATCC BAA-1303)
33 reactions and 76 genes.
The model assigns no subsystems; reactions are grouped by the KEGG pathway of their KEGG reaction, so a group may be only a fragment of its pathway. Arrows are two-way because the pipeline did not curate directions.

1. D-fructose-1,6-bisphosphate D-glyceraldehyde-3-phosphate-lyase (glycerone-phosphate-forming) (MNXR2184_i), EC 4.1.2.13
   D-fructofuranose 1,6-bisphosphate(4-) ⇌ D-glyceraldehyde 3-phosphate + glycerone phosphate  (intracellular)
   Genes: Avin_05600 or MetaCyc_GJ0M_561_MONOMER
   KEGG R01068, R01070

2. D-glyceraldehyde 3-phosphate:NADP+ oxidoreductase (MNXR6972_i), EC 1.2.1.9
   H2O + NADP(+) + D-glyceraldehyde 3-phosphate ⇌ 2 H(+) + 3-phospho-D-glycerate + NADPH  (intracellular)
   Genes: Avin_27210 or MetaCyc_GJ0M_1459_MONOMER or MetaCyc_GJ0M_2593_MONOMER or MetaCyc_GJ0M_2721_MONOMER
   KEGG R01058

3. 2-dehydro-3-deoxy-D-gluconate-6-phosphate D-glyceraldehyde-3-phosphate-lyase (MNXR1488_i), EC 4.1.2.-, 4.1.2.14
   pyruvate + D-glyceraldehyde 3-phosphate ⇌ 2-dehydro-3-deoxy-6-phosphonato-D-gluconate(3-)  (intracellular)
   Genes: Avin_15720 or Avin_27250 or Avin_34340 or MetaCyc_GJ0M_3435_MONOMER
   KEGG R05605

4. 6-Phospho-D-gluconate hydro-lyase(2-dehydro-3-deoxy-6-phospho-D-gluconate-forming) (MNXR1874_i), EC 4.2.1.12
   H2O + 2-dehydro-3-deoxy-6-phosphonato-D-gluconate(3-) ⇌ 6-phosphonatooxy-D-gluconate  (intracellular)
   Genes: Avin_15680 or Avin_27280 or MetaCyc_GJ0M_1572_MONOMER or MetaCyc_GJ0M_2728_MONOMER
   KEGG R02036

5. 6-Phospho-2-dehydro-D-gluconate:NAD+ 2-oxidoreductase (MNXR14937_i), EC 1.1.1.43
   H(+) + NADH(2-) + 6-phospho-2-dehydro-D-gluconate(3-) ⇌ 6-phosphonatooxy-D-gluconate + NAD(+)  (intracellular)
   Genes: Avin_26910
   KEGG R02032

6. 6-phospho-D-gluconate:NADP+ 2-oxidoreductase (MNXR4191_i), EC 1.1.1.43
   H(+) + 6-phospho-2-dehydro-D-gluconate(3-) + NADPH ⇌ 6-phosphonatooxy-D-gluconate + NADP(+)  (intracellular)
   Genes: Avin_26910 or MetaCyc_GJ0M_89_MONOMER
   KEGG R02034

7. 6-Phospho-D-glucono-1,5-lactone lactonohydrolase (MNXR4190_i), EC 3.1.1.31
   H2O + 6-O-phosphono-D-glucono-1,5-lactone ⇌ H(+) + 6-phosphonatooxy-D-gluconate  (intracellular)
   Genes: Avin_15710 or Avin_17640 or MetaCyc_GJ0M_1575_MONOMER or MetaCyc_GJ0M_1771_MONOMER
   KEGG R02035

8. ATP:D-Gluconate 6-phosphotransferase (MNXR2794_i), EC 2.7.1.12
   H(+) + 6-phosphonatooxy-D-gluconate + ADP ⇌ ATP + D-gluconate  (intracellular)
   Genes: Avin_22480 or Avin_27310 or MetaCyc_GJ0M_2248_MONOMER or MetaCyc_GJ0M_2731_MONOMER
   KEGG R01737

9. D-Gluconate:(acceptor) 2-oxidoreductase (MNXR59281_i), EC 1.1.99.3
   H(+) + D-gluconate + FAD ⇌ H(+) + FADH2 + 2-dehydro-D-gluconate  (intracellular)
   Genes: Avin_00890 or Avin_00900 or Avin_30550
   KEGG R01741

10. ATP:2-dehydro-D-gluconate 6-phosphate (MNXR8260_i), EC 2.7.1.13
   H(+) + 6-phospho-2-dehydro-D-gluconate(3-) + ADP ⇌ ATP + 2-dehydro-D-gluconate  (intracellular)
   Genes: Avin_26890 or MetaCyc_GJ0M_2689_MONOMER
   KEGG R02658

11. D-gluconate:NADP+ 2-oxidoreductase (MNXR6884_i), EC 1.1.1.215
   H(+) + 2-dehydro-D-gluconate + NADPH ⇌ D-gluconate + NADP(+)  (intracellular)
   Genes: Avin_30550 or Avin_00890 or Avin_00900
   KEGG R01739

12. D-Glucono-1,5-lactone lactonohydrolase (MNXR5689_i), EC 3.1.1.17
   H2O + D-glucono-1,5-lactone ⇌ H(+) + D-gluconate  (intracellular)
   Genes: MetaCyc_GJ0M_5125_MONOMER
   KEGG R01519

13. D-glucose-6-phosphate:NADP+ 1-oxidoreductase (MNXR2456_i), EC 1.1.1.49
   H(+) + 6-O-phosphono-D-glucono-1,5-lactone + NADPH ⇌ NADP(+) + beta-D-glucose 6-phosphate(2-)  (intracellular)
   Genes: Avin_02020 or Avin_27260 or MetaCyc_GJ0M_200_MONOMER or MetaCyc_GJ0M_1665_MONOMER or MetaCyc_GJ0M_1770_MONOMER or MetaCyc_GJ0M_2726_MONOMER
   KEGG R00835, R02736

14. alpha-D-Glucose 6-phosphate ketol-isomerase (MNXR6501_i), EC 5.1.3.15, 5.3.1.9
   alpha-D-glucose 6-phosphate(2-) ⇌ beta-D-glucose 6-phosphate(2-)  (intracellular)
   Genes: Avin_17650 or Avin_42740 or Avin_48620
   KEGG R02739

15. 6-phospho-D-gluconate:NADP+ 2-oxidoreductase (decarboxylating) (MNXR2793_i), EC 1.1.1.-, 1.1.1.44
   CO(2) + D-ribulose 5-phosphate(2-) + NADPH ⇌ 6-phosphonatooxy-D-gluconate + NADP(+)  (intracellular)
   KEGG R01528

16. beta-D-Glucose:NADP+ 1-oxoreductase (MNXR6068_i), EC 1.1.1.119, 1.1.1.47
   H(+) + D-glucono-1,5-lactone + NADPH ⇌ beta-D-glucose + NADP(+)  (intracellular)
   Genes: MetaCyc_GJ0M_1676_MONOMER or MetaCyc_GJ0M_1692_MONOMER
   KEGG R01521

17. ATP:2-dehydro-3-deoxy-D-gluconate 6-phosphotransferase (MNXR1485_i), EC 2.7.1.45
   H(+) + 2-dehydro-3-deoxy-6-phosphonato-D-gluconate(3-) + ADP ⇌ ATP + 2-dehydro-3-deoxy-D-gluconate  (intracellular)
   Genes: MetaCyc_GJ0M_2689_MONOMER
   KEGG R01541

18. Sedoheptulose-7-phosphate:D-glyceraldehyde-3-phosphate glycolaldehyde transferase (MNXR56324_i), EC 2.2.1.1
   sedoheptulose 7-phosphate(2-) + D-glyceraldehyde 3-phosphate ⇌ D-xylulose 5-phosphate(2-) + D-ribose 5-phosphate  (intracellular)
   Genes: Avin_05570 or Avin_22150 or Avin_27330 or MetaCyc_GJ0M_558_MONOMER or MetaCyc_GJ0M_2215_MONOMER or MetaCyc_GJ0M_2733_MONOMER
   KEGG R01641

19. ATP:D-ribose-5-phosphate diphosphotransferase (MNXR55861_i), EC 2.7.6.1
   H(+) + AMP + 5-phosphoribosyl diphosphate ⇌ ATP + D-ribose 5-phosphate  (intracellular)
   Genes: Avin_41520 or Avin_46210 or MetaCyc_GJ0M_4154_MONOMER or MetaCyc_GJ0M_4623_MONOMER
   KEGG R01049

20. D-ribose-5-phosphate aldose-ketose-isomerase (MNXR55894_i), EC 5.3.1.20, 5.3.1.6
   D-ribulose 5-phosphate(2-) ⇌ D-ribose 5-phosphate  (intracellular)
   Genes: Avin_22120 or Avin_48280 or MetaCyc_GJ0M_2212_MONOMER or MetaCyc_GJ0M_2216_MONOMER or MetaCyc_GJ0M_4828_MONOMER
   KEGG R01056

21. D-Ribose 1,5-phosphomutase (MNXR55844_i), EC 5.4.2.2, 5.4.2.7
   alpha-D-ribose 1-phosphate(2-) ⇌ D-ribose 5-phosphate  (intracellular)
   Genes: Avin_02910
   KEGG R01057

22. D-Ribulose-5-phosphate 3-epimerase (MNXR4653_i), EC 5.1.3.1
   D-xylulose 5-phosphate(2-) ⇌ D-ribulose 5-phosphate(2-)  (intracellular)
   Genes: Avin_46660 or MetaCyc_GJ0M_4666_MONOMER
   KEGG R01529

23. D-Fructose 6-phosphate:D-glyceraldehyde-3-phosphate glycolaldehyde transferase (MNXR35646_i), EC 2.2.1.1
   D-xylulose 5-phosphate(2-) + D-erythrose 4-phosphate(2-) ⇌ D-glyceraldehyde 3-phosphate + beta-D-fructofuranose 6-phosphate(2-)  (intracellular)
   Genes: Avin_05570 or Avin_22150 or Avin_27330 or MetaCyc_GJ0M_558_MONOMER or MetaCyc_GJ0M_2215_MONOMER or MetaCyc_GJ0M_2733_MONOMER
   KEGG R01067, R01830

24. sedoheptulose-7-phosphate:D-glyceraldehyde-3-phosphate glyceronetransferase (MNXR35645_i), EC 2.2.1.2
   D-erythrose 4-phosphate(2-) + beta-D-fructofuranose 6-phosphate(2-) ⇌ sedoheptulose 7-phosphate(2-) + D-glyceraldehyde 3-phosphate  (intracellular)
   Genes: Avin_22140 or Avin_27340 or Avin_32700 or MetaCyc_GJ0M_2214_MONOMER or MetaCyc_GJ0M_2734_MONOMER or MetaCyc_GJ0M_3271_MONOMER
   KEGG R01827, R08575

25. D-Xylulose 5-phosphate D-glyceraldehyde-3-phosphate-lyase (adding phosphate; acetyl-phosphate-forming) (MNXR5894_i), EC 4.1.2.22, 4.1.2.9
   H2O + acetyl phosphate(2-) + D-glyceraldehyde 3-phosphate ⇌ D-xylulose 5-phosphate(2-) + phosphate  (intracellular)
   Genes: MetaCyc_GJ0M_3858_MONOMER
   KEGG R01621

26. ATP:D-fructose-6-phosphate 1-phosphotransferase (MNXR39694_i), EC 2.7.1.11
   H(+) + D-fructofuranose 1,6-bisphosphate(4-) + ADP ⇌ ATP + beta-D-fructofuranose 6-phosphate(2-)  (intracellular)
   Genes: Avin_23410 or Avin_45640 or MetaCyc_GJ0M_2340_MONOMER
   KEGG R00756, R04779

27. D-Fructose-1,6-bisphosphate 1-phosphohydrolase (MNXR39683_i), EC 3.1.3.11
   H2O + D-fructofuranose 1,6-bisphosphate(4-) ⇌ beta-D-fructofuranose 6-phosphate(2-) + phosphate  (intracellular)
   Genes: Avin_45640 or Avin_23410 or MetaCyc_GJ0M_4561_MONOMER
   KEGG R00762, R04780

28. alpha-D-Glucose 6-phosphate ketol-isomerase (MNXR35757_i), EC 5.3.1.9
   beta-D-fructofuranose 6-phosphate(2-) ⇌ alpha-D-glucose 6-phosphate(2-)  (intracellular)
   Genes: Avin_17650 or Avin_42740 or MetaCyc_GJ0M_1666_MONOMER or MetaCyc_GJ0M_1772_MONOMER or MetaCyc_GJ0M_4276_MONOMER
   KEGG R02740

29. ADP:D-fructose-6-phosphate 1-phosphotransferase (MNXR39702_i), EC 2.7.1.146
   H(+) + AMP + D-fructofuranose 1,6-bisphosphate(4-) ⇌ ADP + beta-D-fructofuranose 6-phosphate(2-)  (intracellular)
   Genes: Avin_23410 or Avin_45640
   KEGG R05805, R09084

30. ATP:ribose-1,5-bisphosphate phosphotransferase (MNXR55872_i), EC 2.7.4.23
   5-phosphoribosyl diphosphate + ADP ⇌ ATP + alpha-D-ribose 1,5-bisphosphate  (intracellular)
   Genes: Avin_07830
   KEGG R06836

31. D-glucose:ubiquinone oxidoreductase (MNXR36337_i), EC 1.1.5.2
   D-glucono-1,5-lactone + Ubiquinol ⇌ D-glucopyranose + Ubiquinone  (intracellular)
   Genes: Avin_40050
   KEGG R06620

32. D-glucose:acceptor 1-oxidoreductase (MNXR56635_i), EC 1.1.99.10, 1.1.99.35
   AH2 + D-glucono-1,5-lactone ⇌ D-glucopyranose + an oxidized electron acceptor  (intracellular)
   Genes: Avin_40050 or MetaCyc_GJ0M_1676_MONOMER or MetaCyc_GJ0M_1692_MONOMER
   KEGG R00305

33. ATP:(R)-glycerate 2-phosphotransferase (MNXR2757_i), EC 2.7.1.165, 2.7.1.31
   H(+) + 2-phospho-D-glycerate + ADP ⇌ D-glycerate + ATP  (intracellular)
   Genes: MetaCyc_GJ0M_4342_MONOMER
   KEGG R08572

Genes: Avin_05600, MetaCyc_GJ0M_561_MONOMER, Avin_23410, Avin_45640, MetaCyc_GJ0M_2340_MONOMER, MetaCyc_GJ0M_4561_MONOMER, Avin_17650, Avin_42740, MetaCyc_GJ0M_1666_MONOMER, MetaCyc_GJ0M_1772_MONOMER, MetaCyc_GJ0M_4276_MONOMER, Avin_48620, Avin_27210, MetaCyc_GJ0M_1459_MONOMER, MetaCyc_GJ0M_2593_MONOMER, MetaCyc_GJ0M_2721_MONOMER, Avin_07830, Avin_15720, Avin_27250, Avin_34340, MetaCyc_GJ0M_3435_MONOMER, Avin_41520, Avin_46210, MetaCyc_GJ0M_4154_MONOMER, MetaCyc_GJ0M_4623_MONOMER, Avin_05570, Avin_22150, Avin_27330, MetaCyc_GJ0M_558_MONOMER, MetaCyc_GJ0M_2215_MONOMER, MetaCyc_GJ0M_2733_MONOMER, Avin_22120, Avin_48280, MetaCyc_GJ0M_2212_MONOMER, MetaCyc_GJ0M_2216_MONOMER, MetaCyc_GJ0M_4828_MONOMER, Avin_46660, MetaCyc_GJ0M_4666_MONOMER, Avin_26910, MetaCyc_GJ0M_89_MONOMER, Avin_26890, MetaCyc_GJ0M_2689_MONOMER, Avin_15710, Avin_17640, MetaCyc_GJ0M_1575_MONOMER, MetaCyc_GJ0M_1771_MONOMER, Avin_02020, Avin_27260, MetaCyc_GJ0M_200_MONOMER, MetaCyc_GJ0M_1665_MONOMER, MetaCyc_GJ0M_1770_MONOMER, MetaCyc_GJ0M_2726_MONOMER, Avin_15680, Avin_27280, MetaCyc_GJ0M_1572_MONOMER, MetaCyc_GJ0M_2728_MONOMER, Avin_22480, Avin_27310, MetaCyc_GJ0M_2248_MONOMER, MetaCyc_GJ0M_2731_MONOMER, Avin_40050, Avin_00890, Avin_00900, Avin_30550, Avin_22140, Avin_27340, Avin_32700, MetaCyc_GJ0M_2214_MONOMER, MetaCyc_GJ0M_2734_MONOMER, MetaCyc_GJ0M_3271_MONOMER, Avin_02910, MetaCyc_GJ0M_1676_MONOMER, MetaCyc_GJ0M_1692_MONOMER, MetaCyc_GJ0M_4342_MONOMER, MetaCyc_GJ0M_5125_MONOMER, MetaCyc_GJ0M_3858_MONOMER